2-Acyl-sn-glycero-3-phosphoglycerol (N-C16:1) metabolism (SMP0682912)

Organism: Naumovozyma dairenensis
Category: Metabolite Pathway / Metabolic
Propagated by homology from SMP0653539

Description:
The metabolism of 1-Acyl-sn-glycero-3-phosphoethanolamine compounds represents a tightly coordinated sequence of biosynthetic and degradative processes that connect lipid metabolism with central carbon pathways such as glycolysis. The pathway typically begins with the formation of glycerol 3-phosphate, generated through the NADPH-dependent reduction of dihydroxyacetone phosphate (DHAP) by glycerol-3-phosphate dehydrogenase, linking the lipid pathway to glycolytic intermediates. This glycerol 3-phosphate then serves as a foundational scaffold for phospholipid biosynthesis. In the first acylation step, glycerol-3-phosphate acyltransferase transfers an acyl group from a corresponding acyl-CoA (such as lauroyl-, myristoyl-, or palmitoyl-CoA) to the sn-1 position, producing a lysophosphatidic acid (LysoPA) species. A second acyl chain, typically unsaturated, is added at the sn-2 position by 1-acylglycerol-3-phosphate O-acyltransferase, forming a fully acylated phosphatidic acid (PA). This PA is then activated by CDP-diglyceride synthetase using cytidine triphosphate (CTP) to yield CDP-diacylglycerol (CDP-DG), a key intermediate in the biosynthesis of phospholipids. Through the action of phosphatidylserine synthase, L-serine is incorporated to form phosphatidylserine (PS), which is subsequently decarboxylated by phosphatidylserine decarboxylase to produce phosphatidylethanolamine (PE). This PE can then undergo N-acylation of its ethanolamine headgroup, catalyzed by phospholipase A1, which transfers an additional acyl group (often saturated) from an acyl-CoA to form 1-Acyl-sn-glycero-3-phosphoethanolamine (N-acyl-PE). At this point, the N-acyl-PE molecule may function as a membrane-associated signaling or structural lipid. However, it can also be routed back into central metabolism. Glycerophosphoryl diester phosphodiesterase hydrolyzes the compound to yield 1-acyl-sn-glycerol 3-phosphate, ethanolamine, and a proton. The liberated ethanolamine is further catabolized by ethanolamine ammonia-lyase, which converts it into acetaldehyde and ammonia. Acetaldehyde is then oxidized by acetaldehyde dehydrogenase in the presence of NAD⁺ and Coenzyme A to form acetyl-CoA, a core metabolic intermediate that feeds directly into the TCA cycle or glycolysis via the acetyl-CoA.